Lysine degradation in Corynebacterium striatum
Subsystem of 43770.575 (emmamglass/PATHGENN), a genome-scale metabolic model of Corynebacterium striatum. It holds 6 reactions and 8 genes.
The model file names no subsystems; reactions are grouped by the subsystem or pathway that their identifiers have in BiGG, VMH, KEGG or MetaCyc, so a group may be only a fragment of its pathway.
Identifiers like sbh:SBI_01547 are KEGG genes, often of other species, which seem to stand in for this genome's matching genes.

- 2,5-Diaminohexanoate + H2O + NAD <=> 2-Amino-5-oxohexanoate + NADH + NH3 + H+ in the cytosol. 2,5-Diaminohexanoate:NAD+ oxidoreductase (deaminating) (EC 1.4.1.12), encoded by sbh:SBI_01547.
- H2O + NADP + 2,5-Diaminohexanoate <=> NADPH + NH3 + H+ + 2-Amino-5-oxohexanoate in the cytosol. 2,5-Diaminohexanoate:NADP+ oxidoreductase (deaminating) (EC 1.4.1.12), encoded by sbh:SBI_01547.
- 5-Oxopentanoate + H2O + NAD <=> Glutarate + NADH + 2 H+ in the cytosol. glutarate-semialdehyde:NAD+ oxidoreductase (EC 1.2.1.20), encoded by csp:WM42_0725 or cmin:NCTC10288_01890 or csp:WM42_0425 or csp:WM42_1238 or csp:WM42_1483.
- L-Pipecolate + NAD <=> delta1-Piperideine-2-carboxylate + NADH + H+ in the cytosol. L-Pipecolate:NAD+ 2-oxidoreductase (EC 1.5.1.1, 1.5.1.21), encoded by mfol:DXT68_01230.
- NADP + L-Pipecolate <=> NADPH + H+ + delta1-Piperideine-2-carboxylate in the cytosol. L-Pipecolate:NADP+ 2-oxidoreductase (EC 1.5.1.1, 1.5.1.21), encoded by mfol:DXT68_01230.
- NADPH + O2 + L-Lysine => N6-Hydroxy-L-lysine + H2O + NADP in the cytosol. L-lysine 6-monooxygenase (NADPH) (EC 1.14.13.59), encoded by bgg:CFK41_07220.